Sphingolipid metabolism in Porphyromonas gingivalis A7A1-28
Subsystem of 1403338.3 (emmamglass/PATHGENN), a genome-scale metabolic model of Porphyromonas gingivalis A7A1-28. It holds 3 reactions and 5 genes.
The model file names no subsystems; reactions are grouped by the subsystem or pathway that their identifiers have in BiGG, VMH, KEGG or MetaCyc, so a group may be only a fragment of its pathway.
The model names genes by KEGG entries, such as pgt:PGTDC60_1791. These are probably homologs, not this organism's own genes.

reaction | equation | compartment | EC | gene rule | PMID
R06099 | LacCer + H2O ⇌ alpha-D-Galactose + Glucocerebroside | cytosol | 3.2.1.23 | pgt:PGTDC60_1791 or pgn:PGN_1045 or alus:STSP2_02529 | -
Digalactosylceramide galactohydrolase | Digalactosylceramide + H2O ⇌ beta D-Galactose + Cerebroside | cytosol | 3.2.1.22 | pgn:PGN_2032 | -
Acylneuraminyl hydrolase | Cerebroside + 5-acetamido-3,5-dideoxy-D-glycero-beta-D-galacto-non-2-ulopyranosonate ⇌ GM4 + H2O | cytosol | 3.2.1.18 | pgn:PGN_1608 | -

Genes: pgt:PGTDC60_1791, pgn:PGN_1045, alus:STSP2_02529, pgn:PGN_1608, pgn:PGN_2032